# Cardiolipin Biosynthesis CL(13:0/15:0/15:0/22:0) (SMP0225877)

Organism: Homo sapiens
Category: Metabolite Pathway / Metabolic

## Summary
Cardiolipin (CL) is an important component of the inner mitochondrial membrane where it constitutes about 20% of the total lipid composition. It is essential for the optimal function of numerous enzymes that are involved in mitochondrial energy metabolism (Wikipedia). Cardiolipin biosynthesis occurs mainly in the mitochondria, but there also exists an alternative synthesis route for CDP-diacylglycerol that takes place in the endoplasmic reticulum. This second route may supplement this pathway. All membrane-localized enzymes are coloured dark green in the image. First, dihydroxyacetone phosphate (or glycerone phosphate) from glycolysis is used by the cytosolic enzyme glycerol-3-phosphate dehydrogenase [NAD(+)] to synthesize sn-glycerol 3-phosphate. Second, the mitochondrial outer membrane enzyme glycerol-3-phosphate acyltransferase esterifies an acyl-group to the sn-1 position of sn-glycerol 3-phosphate to form 1-acyl-sn-glycerol 3-phosphate (lysophosphatidic acid or LPA). Third, the enzyme 1-acyl-sn-glycerol-3-phosphate acyltransferase converts LPA into phosphatidic acid (PA or 1,2-diacyl-sn-glycerol 3-phosphate) by esterifying an acyl-group to the sn-2 position of the glycerol backbone. PA is then transferred to the inner mitochondrial membrane to continue cardiolipin synthesis. Fourth, magnesium-dependent phosphatidate cytidylyltransferase catalyzes the conversion of PA into CDP-diacylglycerol. Fifth, CDP-diacylglycerol--glycerol-3-phosphate 3-phosphatidyltransferase synthesizes phosphatidylglycerophosphate (PGP). Sixth, phosphatidylglycerophosphatase and protein-tyrosine phosphatase dephosphorylates PGP to form phosphatidylglycerol (PG). Last, cardiolipin synthase catalyzes the synthesis of cardiolipin by transferring a phosphatidyl group from a second CDP-diacylglycerol to PG. It requires a divalent metal cation cofactor.

## Reactions among these elements
1. Dihydroxyacetone phosphate + NADH => Glycerol 3-phosphate + NAD; catalysed by Glycerol-3-phosphate dehydrogenase [NAD(+)], cytoplasmic (GPD1)

## Proteins
Glycerol-3-phosphate dehydrogenase [NAD(+)], cytoplasmic (GPD1, P21695); 1-Acyl-sn-glycerol-3-phosphate acyltransferase epsilon (AGPAT5, Q9NUQ2); Phosphatidate cytidylyltransferase 2 (CDS2, O95674); CDP-diacylglycerol--glycerol-3-phosphate 3-phosphatidyltransferase, mitochondrial (PGS1, Q32NB8); Phosphatidylglycerophosphatase and protein-tyrosine phosphatase 1 (PTPMT1, Q8WUK0); Cardiolipin synthase (CRLS1, Q9UJA2); Glycerol-3-phosphate acyltransferase

## Genes in the diagram
GPAM

## Metabolites
CDP-DG(15:0/22:0); Coenzyme A; Cytidine monophosphate; Cytidine triphosphate; Dihydroxyacetone phosphate; Glycerol 3-phosphate; Hydrogen Ion; NAD; NADH; Pentadecanoyl-CoA; PG(16:0/16:0); Phosphate; Pyrophosphate; Tridecanoyl-CoA; Water

## References
PMID 16678169, PMID 21173190, PMID 22409430, PMID 16460752, PMID 24549054, PMID 7772607, PMID 14702039, PMID 17974005